Alanine, aspartate and glutamate metabolism in Lacticaseibacillus casei DSM 20011 = JCM 1134 = ATCC 393
Subsystem of Lactobacillus casei subsp. casei ATCC 393 (Tjmoutinho/Lactobacillus), a genome-scale metabolic model of Lacticaseibacillus casei DSM 20011 = JCM 1134 = ATCC 393. It holds 11 reactions and 10 genes.
The model file names no subsystems; reactions are grouped by the subsystem or pathway that their identifiers have in BiGG, VMH, KEGG or MetaCyc, so a group may be only a fragment of its pathway.

1. Succinate-semialdehyde:NADP+ oxidoreductase, EC 1.2.1.16, 1.2.1.79
   H2O + NADP + 4-Oxobutanoate => NADPH + Succinate + 2 H+  (cytosol)
   Genes: 219334_._4_._peg_._2129

2. Succinate-semialdehyde:NAD+ oxidoreductase, EC 1.2.1.16, 1.2.1.24
   H2O + NAD + 4-Oxobutanoate => NADH + Succinate + 2 H+  (cytosol)
   Genes: 219334_._4_._peg_._2129

3. Carbon-dioxide:ammonia ligase (ADP-forming,carbamate-phosphorylating), EC 6.3.4.16, 6.3.4.16-
   H2O + 2 ATP + CO2 + NH3 <=> 2 ADP + Phosphate + 3 H+ + Carbamoylphosphate  (cytosol)
   Genes: 219334_._4_._peg_._2436

4. L-Alanine:NAD+ oxidoreductase (deaminating), EC 1.4.1.1
   H2O + NAD + L-Alanine <=> NADH + NH3 + Pyruvate + H+  (cytosol)
   Genes: 219334_._4_._peg_._2027

5. L-Asparagine amidohydrolase, EC 3.5.1.1, 3.5.1.38
   H2O + L-Asparagine => NH3 + L-Aspartate  (cytosol)
   Genes: 219334_._4_._peg_._2097

6. L-Aspartate:2-oxoglutarate aminotransferase, EC 2.6.1.1
   2-Oxoglutarate + L-Aspartate <=> L-Glutamate + Oxaloacetate  (cytosol)
   Genes: 219334_._4_._peg_._1390

7. L-Glutamate:ammonia ligase (ADP-forming), EC 6.3.1.2
   ATP + NH3 + L-Glutamate => ADP + Phosphate + L-Glutamine + H+  (cytosol)
   Genes: 219334_._4_._peg_._1572

8. L-Glutamate:NADP+ oxidoreductase (deaminating), EC 1.4.1.3, 1.4.1.4
   H2O + NADP + L-Glutamate <=> NADPH + NH3 + 2-Oxoglutarate + H+  (cytosol)
   Genes: 219334_._4_._peg_._437

9. L-Citrulline:L-aspartate ligase (AMP-forming), EC 6.3.4.5
   ATP + L-Aspartate + Citrulline <=> PPi + AMP + 2 H+ + L-Argininosuccinate  (cytosol)
   Genes: 219334_._4_._peg_._2658

10. 2-(Nomega-L-arginino)succinate arginine-lyase (fumarate-forming), EC 4.3.2.1
   L-Argininosuccinate <=> L-Arginine + Fumarate  (cytosol)
   Genes: 219334_._4_._peg_._2659

11. L-Aspartate ammonia-lyase, EC 3.5.1.38, 4.3.1.1
   L-Aspartate <=> NH3 + Fumarate  (cytosol)
   Genes: 219334_._4_._peg_._2709

Genes: 219334_._4_._peg_._2129, 219334_._4_._peg_._2659, 219334_._4_._peg_._1572, 219334_._4_._peg_._2436, 219334_._4_._peg_._437, 219334_._4_._peg_._2027, 219334_._4_._peg_._1390, 219334_._4_._peg_._2658, 219334_._4_._peg_._2097, 219334_._4_._peg_._2709